output (mishakula-group/BioEMMA_article): L-aspartate degradation III (anaerobic)
Organism: an organism or community that the file does not name
4 reactions and 5 genes.

- NH3 + ATP + L-Glutamate -> Phosphate + H+ + ADP + L-Glutamine in the cytosol. L-Glutamate:ammonia ligase (ADP-forming) (EC 6.3.1.2), encoded by BJKHBEAE_03571.
- L-Aspartate -> NH3 + Fumarate in the cytosol. L-Aspartate ammonia-lyase (EC 4.3.1.1), encoded by BJKHBEAE_04026 or BJKHBEAE_00221 or BJKHBEAE_00382 or BJKHBEAE_01828.
- NH3 + ATP + Undecaprenyl-diphospho-N-acetylmuramoyl-(N-acetylglucosamine)-L-alanyl-D-glutamyl-L-lysyl-D-alanyl-D-alanine -> Phosphate + H+ + ADP + Undecaprenyl-diphospho-N-acetylmuramoyl-(N-acetylglucosamine)-L-alanyl-D-glutaminyl-L-lysyl-D-alanyl-D-alanine in the cytosol. glutamine synthetase, putative (EC 6.3.1.2), encoded by BJKHBEAE_03571.
- NH3 + ATP + Undecaprenyl-diphospho-N-acetylmuramoyl--N-acetylglucosamine-L-ala-D-glu-meso-2-6-diaminopimeloyl-D-ala-D-ala -> Phosphate + H+ + ADP + Undecaprenyl-diphospho-N-acetylmuramoyl-(N-acetylglucosamine)-L-alanyl-D-glutaminyl-meso-2,6-diaminopimeloyl-D-alanyl-D-alanine in the cytosol. glutamine synthetase, putative (EC 6.3.1.2), encoded by BJKHBEAE_03571.

Genes: BJKHBEAE_03571, BJKHBEAE_04026, BJKHBEAE_00221, BJKHBEAE_00382, BJKHBEAE_01828